One subsystem of CH (cumbof/muODE), a genome-scale metabolic model of an organism or community that the file does not name: 39 reactions and 5 genes.

reaction | equation | compartment | EC | gene rule | PMID
Ethanol:NAD+ oxidoreductase | NAD + Ethanol <=> H+ + NADH + Acetaldehyde | cytosol | 1.1.1.1 | CP036523_1_2134 or CP036523_1_370 | -
Glycerol:NAD+ oxidoreductase | NAD + Glycerol <=> H+ + NADH + D-Glyceraldehyde | cytosol | 1.1.1.1 | CP036523_1_2134 or CP036523_1_370 | -
Retinol:NAD+ oxidoreductase | NAD + Retinol <=> H+ + NADH + Retinal | cytosol | 1.1.1.1 | CP036523_1_2134 or CP036523_1_370 | -
(R)-Mevalonate:NAD+ oxidoreductase | NADH + Mevaldate => NAD + Mevalonic acid | cytosol | 1.1.1.1 | CP036523_1_2134 or CP036523_1_370 | -
Propane-1,3-diol:NAD+ 1-oxidoreductase | H+ + NADH + Propanal <=> NAD + Optal | cytosol | 1.1.1.1 | CP036523_1_2134 or CP036523_1_370 | -
Phenylethylalcohol:NAD+ oxidoreductase | NAD + 2-phenylethanol <=> H+ + NADH + alpha-Tolualdehyde | cytosol | 1.1.1.1 | CP036523_1_2134 or CP036523_1_370 | -
4-Hydroxyphenylethanol:NAD+ oxidoreductase | NAD + Tyrosol <=> H+ + NADH + 4-Hydroxyphenylacetaldehyde | cytosol | 1.1.1.1 | CP036523_1_2134 or CP036523_1_370 | -
rxn03282 | NAD + 5beta-Cholestane-3alpha,7alpha,26-triol <=> H+ + NADH + 3alpha,7alpha-Dihydroxy-5beta-cholestan-26-al | cytosol | 1.1.1.1 | CP036523_1_2134 or CP036523_1_370 | -
3,4-Dihydroxyphenylethyleneglycol:NAD+ oxidoreductase | NAD + 3,4-Dihydroxyphenylethyleneglycol <=> H+ + NADH + 3,4-Dihydroxymandelaldehyde | cytosol | 1.1.1.1 | CP036523_1_2134 or CP036523_1_370 | -
3-Methylbutanol:NAD(P) oxidoreductase | NAD + Isoamyl alcohol <=> H+ + NADH + 3-Methylbutanal | cytosol | 1.1.1.1 | CP036523_1_2134 or CP036523_1_370 | -
1-hydroxymethylnaphthalene:NAD+ oxidoreductase | NAD + 1-Naphthalenemethanol <=> H+ + NADH + 1-Naphthaldehyde | cytosol | 1.1.1.1 | CP036523_1_2134 or CP036523_1_370 | -
(2-naphthyl)methanol:NAD+ oxidoreductase | NAD + (2-Naphthyl)methanol <=> H+ + NADH + 2-Naphthaldehyde | cytosol | 1.1.1.1 | CP036523_1_2134 or CP036523_1_370 | -
Trichloroethanol:NAD+ oxidoreductase | H+ + NADH + Chloral hydrate => H2O + NAD + Trichloroethanol | cytosol | 1.1.1.1 | CP036523_1_2134 or CP036523_1_370 | -
alcophosphamide:NAD+ oxidoreductase | H+ + NADH + Aldophosphamide <=> NAD + Alcophosphamide | cytosol | 1.1.1.1 | CP036523_1_2134 or CP036523_1_370 | -
2-phenyl-1,3-propanediol monocarbamate:NAD+ oxidoreductase | NAD + 2-Phenyl-1,3-propanediol monocarbamate <=> H+ + NADH + 3-Carbamoyl-2-phenylpropionaldehyde | cytosol | 1.1.1.1 | CP036523_1_2134 or CP036523_1_370 | -
4-hydroxy-5-phenyltetrahydro-1,3-oxazin-2-one:NAD+ oxidoreductase | NAD + 4-Hydroxy-5-phenyltetrahydro-1,3-oxazin-2-one <=> H+ + NADH + 5-Phenyl-1,3-oxazinane-2,4-dione | cytosol | 1.1.1.1 | CP036523_1_2134 or CP036523_1_370 | -
3-Methyl-2-oxobutanoate decarboxylase | CO2 + 2-methylpropanal => H+ + 3-Methyl-2-oxobutanoate | cytosol | 4.1.1.72 | - | -
aldehyde dehydrogenase (isobutyl alcohol, NAD) | H+ + NADH + 2-methylpropanal => NAD + Isobutyl alcohol | cytosol | 1.1.1.1 | CP036523_1_2134 or CP036523_1_370 | -
trans-3-Chloro-2-propene-1-ol:NAD+ oxidoreductase | NAD + trans-3-Chloro-2-propene-1-ol <=> H+ + NADH + 3-Chloroallyl aldehyde | cytosol | 1.1.1.1 | CP036523_1_2134 or CP036523_1_370 | -
cis-3-Chloro-2-propene-1-ol:NAD+ oxidoreductase | NAD + cis-3-Chloro-2-propene-1-ol <=> H+ + NADH + cis-3-Chloroallyl aldehyde | cytosol | 1.1.1.1 | CP036523_1_2134 or CP036523_1_370 | -
(R)-2,3-Dihydroxy-3-methylbutanoate:NADP+ oxidoreductase (isomerizing) | NADP + (2R)-2,3-dihydroxy-3-methylbutanoate <=> H+ + NADPH + (2S)-2-hydroxy-2-methyl-3-oxobutanoate | cytosol | 1.1.1.86 | CP036523_1_1976 | -
(S)-2-Acetolactate pyruvate-lyase (carboxylating) | TPP + (2S)-2-hydroxy-2-methyl-3-oxobutanoate <=> Pyruvate + 2-Hydroxyethyl-ThPP | cytosol | 2.2.1.6 | CP036523_1_1974 | -
pyruvate:pyruvate acetaldehydetransferase (decarboxylating) | H+ + 2 Pyruvate => CO2 + ALCTT | cytosol | 2.2.1.6 | CP036523_1_1974 | -
2-Acetolactate pyruvate-lyase (carboxylating) | ALCTT + TPP <=> Pyruvate + 2-Hydroxyethyl-ThPP | cytosol | 2.2.1.6 | CP036523_1_1974 | -
pyruvate:thiamin diphosphate acetaldehydetransferase (decarboxylating) | H+ + Pyruvate + TPP => CO2 + 2-Hydroxyethyl-ThPP | cytosol | 2.2.1.6 | CP036523_1_1974 | -
(S)-2-Aceto-2-hydroxybutanoate pyruvate-lyase (carboxylating) | 2-Hydroxyethyl-ThPP + 2-Oxobutyrate <=> TPP + 2-Aceto-2-hydroxybutanoate | cytosol | 2.2.1.6 | CP036523_1_1974 | -
(S)-2-Aceto-2-hydroxybutanoate:NADP+ oxidoreductase (isomerizing) | 2-Aceto-2-hydroxybutanoate <=> (R)-3-Hydroxy-3-methyl-2-oxopentanoate | cytosol | 1.1.1.86 | CP036523_1_1976 | -
(R)-2,3-Dihydroxy-3-methylpentanoate:NADP+ oxidoreductase (isomerizing) | NADP + 2,3-Dihydroxy-3-methylvalerate <=> H+ + NADPH + (R)-3-Hydroxy-3-methyl-2-oxopentanoate | cytosol | 1.1.1.86 | CP036523_1_1976 | -
ketol-acid reductoisomerase (2-Acetolactate) | H+ + NADPH + 2-Aceto-2-hydroxybutanoate <=> NADP + 2,3-Dihydroxy-3-methylvalerate | cytosol | 1.1.1.86 | CP036523_1_1976 | -
(R)-2,3-Dihydroxy-3-methylpentanoate hydro-lyase | 2,3-Dihydroxy-3-methylvalerate => H2O + 3MOP | cytosol | 4.2.1.9 | CP036523_1_1975 | -
(3S)-3-Methyl-2-oxopentanoate carboxy-lyase | H+ + 3MOP => CO2 + 2-Methylbutanal | cytosol | 4.1.1.72 | - | -
dihydroxy-acid dehydratase (2,3-dihydroxy-3-methylpentanoate) | 2,3-Dihydroxy-3-methylvalerate => H2O + (R)-2-Oxo-3-methylpentanoate | cytosol | 4.2.1.9 | CP036523_1_1975 | -
pyruvate:2-oxobutanoate acetaldehydetransferase (decarboxylating) | H+ + Pyruvate + 2-Oxobutyrate => CO2 + 2-Aceto-2-hydroxybutanoate | cytosol | 2.2.1.6 | CP036523_1_1974 | -
pyruvate:pyruvate acetaldehydetransferase (decarboxylating) | H+ + 2 Pyruvate => CO2 + (2S)-2-hydroxy-2-methyl-3-oxobutanoate | cytosol | 2.2.1.6 | CP036523_1_1974 | -
(S)-2-Acetolactate methylmutase | (2S)-2-hydroxy-2-methyl-3-oxobutanoate <=> 2-Oxo-3-hydroxyisovalerate | cytosol | 1.1.1.86 | CP036523_1_1976 | -
(R)-2,3-Dihydroxy-3-methylbutanoate:NADP+ oxidoreductase (isomerizing) | NADP + 2,3-Dihydroxy-isovalerate <=> H+ + NADPH + 2-Oxo-3-hydroxyisovalerate | cytosol | 1.1.1.86 | CP036523_1_1976 | -
2,3-Dihydroxy-3-methylbutanoate:NADP+ oxidoreductase (isomerizing) | H+ + ALCTT + NADPH => NADP + 2,3-Dihydroxy-isovalerate | cytosol | 1.1.1.86 | CP036523_1_1976 | -
2,3-Dihydroxy-3-methylbutanoate hydro-lyase | 2,3-Dihydroxy-isovalerate => H2O + 3-Methyl-2-oxobutanoate | cytosol | 4.2.1.9 | CP036523_1_1975 | -
(R)-2,3-Dihydroxy-3-methylbutanoate hydro-lyase | (2R)-2,3-dihydroxy-3-methylbutanoate => H2O + 3-Methyl-2-oxobutanoate | cytosol | 4.2.1.9 | CP036523_1_1975 | -

Genes: CP036523_1_1974, CP036523_1_2134, CP036523_1_370, CP036523_1_1975, CP036523_1_1976

Subsystem: pyruvate fermentation to isobutanol (engineered)